One subsystem of SRR9220742.asm1 (Gibbons-Lab/2021_microbiome_course_data), a genome-scale metabolic model of an organism or community that the file does not name: 12 reactions and 4 genes.
The model file names no subsystems; reactions are grouped by the subsystem or pathway that their identifiers have in BiGG, VMH, KEGG or MetaCyc, so a group may be only a fragment of its pathway.

1. Acetyl-CoA C-acyltransferase (hexanoyl-CoA) (r), EC 2.3.1.9
   Acetyl-CoA + Hexanoyl-CoA (n-C6:0CoA) ⇌ 3-Oxooctanoyl-CoA + Coenzyme A  (cytosol)

2. Acetyl-CoA C-acyltransferase (octanoyl-CoA) (r), EC 2.3.1.16, 2.3.1.9
   Acetyl-CoA + Octanoyl-CoA (n-C8:0CoA) ⇌ 3-Oxodecanoyl-CoA + Coenzyme A  (cytosol)

3. Acetyl-CoA C-acyltransferase (decanoyl-CoA) (r), EC 2.3.1.9
   Acetyl-CoA + Decanoyl-CoA (n-C10:0CoA) ⇌ 3-Oxododecanoyl-CoA + Coenzyme A  (cytosol)

4. Acetyl-CoA C-acyltransferase (dodecanoyl-CoA) (r), EC 2.3.1.16, 2.3.1.9
   Acetyl-CoA + Dodecanoyl-CoA (n-C12:0CoA) ⇌ 3-Oxotetradecanoyl-CoA + Coenzyme A  (cytosol)

5. Acetyl-CoA carboxylase, EC 6.4.1.2
   Acetyl-CoA + ATP + Bicarbonate → ADP + H+ + Malonyl CoA + Phosphate  (cytosol)
   Genes: k141_19_218 or k141_19_219 or (k141_19_218 and k141_19_219)

6. Malonyl-CoA-ACP transacylase, EC 2.3.1.-, 2.3.1.0, 2.3.1.39, 2.3.1.85, 2.3.1.86
   Acyl carrier protein + Malonyl CoA ⇌ Coenzyme A + Malonyl-[acyl-carrier protein]  (cytosol)
   Genes: k141_19_217

7. Acyl-CoA dehydrogenase (butanoyl-CoA)
   Crotonoyl-CoA + Flavin adenine dinucleotide reduced → Butanoyl-CoA + Flavin adenine dinucleotide oxidized  (cytosol)

8. Acetyl-CoA C-acyltransferase (butanoyl-CoA) (r), EC 2.3.1.16, 2.3.1.9
   Acetyl-CoA + Butanoyl-CoA ⇌ 3-Oxohexanoyl-CoA + Coenzyme A  (cytosol)

9. Acyl-CoA dehydrogenase (decanoyl-CoA), EC 1.3.99.3
   Decanoyl-CoA (n-C10:0CoA) + Flavin adenine dinucleotide oxidized ⇌ Trans-Dec-2-enoyl-CoA + Flavin adenine dinucleotide reduced  (cytosol)

10. Acyl-CoA dehydrogenase (hexadecanoyl-CoA), EC 1.3.3.6, 1.3.8.7, 1.3.8.8, 1.3.8.9, 1.3.99.-, 1.3.99.3
   Flavin adenine dinucleotide oxidized + Palmitoyl-CoA (n-C16:0CoA) ⇌ Flavin adenine dinucleotide reduced + Trans-Hexadec-2-enoyl-CoA  (cytosol)

11. 3-cis-2-trans-enoyl-CoA isomerase, EC 5.3.3.8
   Hexadecenoyl-CoA (n-C16:1CoA) ⇌ Trans-Hexadec-2-enoyl-CoA  (cytosol)

12. Acetyl-CoA:oxalate CoA-transferase
   Acetyl-CoA + Oxalate ⇌ Acetate + Oxalyl-CoA  (cytosol)
   Genes: k141_29_31

Genes: k141_19_218, k141_19_219, k141_29_31, k141_19_217

Subsystem: Membrane Lipid Metabolism